# Fatty acid degradation - Haloarcula hispanica ATCC 33960
KEGG pathway hhi00071
Organism: Haloarcula hispanica ATCC 33960 (Prokaryotes > Archaea > Methanobacteriota > Haloarcula)
Genes are placed on KEGG's reference pathway by orthology. The organism may not use every step.
Class: Metabolism > Lipid metabolism

beta-Oxidation (module M00087, partly present):
Step 1: Palmitoyl-CoA => trans-Hexadec-2-enoyl-CoA. Palmitoyl-CoA + FAD <=> trans-Hexadec-2-enoyl-CoA + FADH2 (R01279, EC 1.3.8.7). Catalysed by acyl-CoA dehydrogenase: acdI (HAH_2488), acdH (HAH_4374).
Step 2: trans-Hexadec-2-enoyl-CoA <=> (S)-3-Hydroxyhexadecanoyl-CoA. Reaction R04738. No gene is listed for this step.
Step 3: (S)-3-Hydroxyhexadecanoyl-CoA <=> 3-Oxopalmitoyl-CoA. Reaction R04737. No gene is listed for this step.
Step 4: 3-Oxopalmitoyl-CoA <=> Tetradecanoyl-CoA + Acetyl-CoA. Tetradecanoyl-CoA + Acetyl-CoA <=> CoA + 3-Oxopalmitoyl-CoA (R03991, EC 2.3.1.16). Catalysed by acetyl-CoA acyltransferase: paaJ (HAH_0096), aca1 (HAH_4354).
Step 5: Tetradecanoyl-CoA => trans-Tetradec-2-enoyl-CoA. Tetradecanoyl-CoA + FAD <=> trans-Tetradec-2-enoyl-CoA + FADH2 (R03990, EC 1.3.8.7). Catalysed by acyl-CoA dehydrogenase: acdI, acdH.
Step 6: trans-Tetradec-2-enoyl-CoA <=> (S)-3-Hydroxytetradecanoyl-CoA. Reaction R04740. No gene is listed for this step.
Step 7: (S)-3-Hydroxytetradecanoyl-CoA <=> 3-Oxotetradecanoyl-CoA. Reaction R04739. No gene is listed for this step.
Step 8: 3-Oxotetradecanoyl-CoA <=> Lauroyl-CoA + Acetyl-CoA. Lauroyl-CoA + Acetyl-CoA <=> CoA + 3-Oxotetradecanoyl-CoA (R03858, EC 2.3.1.16). Catalysed by acetyl-CoA acyltransferase: paaJ, aca1.
Step 9: Lauroyl-CoA => 2-trans-Dodecenoyl-CoA. Lauroyl-CoA + FAD <=> 2-trans-Dodecenoyl-CoA + FADH2 (R03857, EC 1.3.8.7). Catalysed by acyl-CoA dehydrogenase: acdI, acdH.
Step 10: 2-trans-Dodecenoyl-CoA <=> (S)-3-Hydroxydodecanoyl-CoA. Reaction R04170. No gene is listed for this step.
Step 11: (S)-3-Hydroxydodecanoyl-CoA <=> 3-Oxododecanoyl-CoA. Reaction R04741. No gene is listed for this step.
Step 12: 3-Oxododecanoyl-CoA <=> Decanoyl-CoA + Acetyl-CoA. Decanoyl-CoA + Acetyl-CoA <=> CoA + 3-Oxododecanoyl-CoA (R04742, EC 2.3.1.16). Catalysed by acetyl-CoA acyltransferase: paaJ, aca1.
Step 13: Decanoyl-CoA => trans-Dec-2-enoyl-CoA. Decanoyl-CoA + FAD <=> trans-Dec-2-enoyl-CoA + FADH2 (R04754, EC 1.3.8.7). Catalysed by acyl-CoA dehydrogenase: acdI, acdH.
Step 14: trans-Dec-2-enoyl-CoA <=> (S)-Hydroxydecanoyl-CoA. Reaction R04744. No gene is listed for this step.
Step 15: (S)-Hydroxydecanoyl-CoA <=> 3-Oxodecanoyl-CoA. Reaction R04743. No gene is listed for this step.
Step 16: 3-Oxodecanoyl-CoA <=> Octanoyl-CoA + Acetyl-CoA. Octanoyl-CoA + Acetyl-CoA <=> CoA + 3-Oxodecanoyl-CoA (R03778, EC 2.3.1.16). Catalysed by acetyl-CoA acyltransferase: paaJ, aca1.
Step 17: Octanoyl-CoA => trans-Oct-2-enoyl-CoA. Octanoyl-CoA + FAD <=> trans-Oct-2-enoyl-CoA + FADH2 (R03777, EC 1.3.8.7). Catalysed by acyl-CoA dehydrogenase: acdI, acdH.
Step 18: trans-Oct-2-enoyl-CoA <=> (S)-3-Hydroxyoctanoyl-CoA. Reaction R04746. No gene is listed for this step.
Step 19: (S)-3-Hydroxyoctanoyl-CoA <=> 3-Oxooctanoyl-CoA. Reaction R04745. No gene is listed for this step.
Step 20: 3-Oxooctanoyl-CoA <=> Hexanoyl-CoA + Acetyl-CoA. Hexanoyl-CoA + Acetyl-CoA <=> CoA + 3-Oxooctanoyl-CoA (R04747, EC 2.3.1.16). Catalysed by acetyl-CoA acyltransferase: paaJ, aca1.
Step 21: Hexanoyl-CoA => trans-Hex-2-enoyl-CoA. Hexanoyl-CoA + FAD <=> trans-Hex-2-enoyl-CoA + FADH2 (R04751, EC 1.3.8.7). Catalysed by acyl-CoA dehydrogenase: acdI, acdH.
Step 22: trans-Hex-2-enoyl-CoA <=> (S)-Hydroxyhexanoyl-CoA. Reaction R04749. No gene is listed for this step.
Step 23: (S)-Hydroxyhexanoyl-CoA <=> 3-Oxohexanoyl-CoA. Reaction R04748. No gene is listed for this step.
Step 24: 3-Oxohexanoyl-CoA <=> Butanoyl-CoA + Acetyl-CoA. Acetyl-CoA + Butanoyl-CoA <=> CoA + 3-Oxohexanoyl-CoA (R01177, EC 2.3.1.16, 2.3.1.9). Catalysed by acetyl-CoA C-acetyltransferase: yqeF (HAH_0717), acaB3 (HAH_1533), acaB4 (HAH_1562), acaB2 (HAH_4356), acaB1 (HAH_4385); acetyl-CoA acyltransferase: paaJ, aca1.
Step 25: Butanoyl-CoA => Crotonoyl-CoA. Butanoyl-CoA + FAD <=> FADH2 + Crotonoyl-CoA (R01175, EC 1.3.8.7). Catalysed by acyl-CoA dehydrogenase: acdI, acdH.
Step 26: Crotonoyl-CoA <=> (S)-3-Hydroxybutanoyl-CoA. Reaction R03026. No gene is listed for this step.
Step 27: (S)-3-Hydroxybutanoyl-CoA <=> Acetoacetyl-CoA. Reaction R01975. No gene is listed for this step.
Step 28: Acetoacetyl-CoA <=> Acetyl-CoA. 2 Acetyl-CoA <=> CoA + Acetoacetyl-CoA (R00238, EC 2.3.1.16, 2.3.1.9). Catalysed by acetyl-CoA C-acetyltransferase: yqeF, acaB3, acaB4, acaB2, acaB1; acetyl-CoA acyltransferase: paaJ, aca1.

Further reactions:
Hexadecanoic acid <=> Palmitoyl-CoA. ATP + Hexadecanoic acid + CoA <=> AMP + Palmitoyl-CoA + Diphosphate (R01280, EC 6.2.1.3). Catalysed by long-chain-fatty-acid---CoA ligase: fadD2 (HAH_1681).
Glutaryl-CoA => Crotonoyl-CoA. Glutaryl-CoA + FAD <=> FADH2 + Crotonoyl-CoA + CO2 (R02487, EC 1.3.8.6). Catalysed by glutaryl-CoA dehydrogenase: gcdH (HAH_2482).
Primary alcohol <=> Aldehyde. Primary alcohol + NAD+ <=> Aldehyde + NADH + H+ (R00623, EC 1.1.1.1). Catalysed by alcohol dehydrogenase: adh2 (HAH_0941).
Aldehyde <=> Fatty acid. Aldehyde + NAD+ + H2O <=> Fatty acid + NADH + H+ (R00631, EC 1.2.1.3). Catalysed by aldehyde dehydrogenase (NAD+): aldY1 (HAH_0949), aldY4 (HAH_2483), aldY2 (HAH_2904), aldY5 (HAH_4360).

Modules complete in this genome:
beta-Oxidation, acyl-CoA synthesis (M00086)
